# Fatty acid metabolism - Candidatus Methylopumilus planktonicus
KEGG pathway mbat01212
Organism: Candidatus Methylopumilus planktonicus (Prokaryotes > Bacteria > Betaproteobacteria > Methylopumilus)
The steps and any description are KEGG's general ones. This genome's genes are matched to them by orthology.
Class: Pathway map

Fatty acid biosynthesis, elongation (module M00083, complete in this genome)
Step 1: Acetyl-[acyl-carrier protein] + Malonyl-[acyl-carrier protein] => Acetoacetyl-[acp]. Acetyl-[acyl-carrier protein] + Malonyl-[acyl-carrier protein] <=> Acetoacetyl-[acp] + CO2 + Acyl-carrier protein (R04355, EC 2.3.1.179, 2.3.1.41). Catalysed by 3-oxoacyl-[acyl-carrier-protein] synthase I: fabB (BN1208_0640); 3-oxoacyl-[acyl-carrier-protein] synthase II: fabF (BN1208_0789).
Step 2: Acetoacetyl-[acp] => (3R)-3-Hydroxybutanoyl-[acyl-carrier protein]. (3R)-3-Hydroxybutanoyl-[acyl-carrier protein] + NADP+ <=> Acetoacetyl-[acp] + NADPH + H+ (R04533, EC 1.1.1.100). Catalysed by 3-oxoacyl-[acyl-carrier protein] reductase: fabG (BN1208_0787), BN1208_0923.
Step 3: (3R)-3-Hydroxybutanoyl-[acyl-carrier protein] => But-2-enoyl-[acyl-carrier protein]. (3R)-3-Hydroxybutanoyl-[acyl-carrier protein] <=> But-2-enoyl-[acyl-carrier protein] + H2O (R04428, EC 4.2.1.59). Catalysed by 3-hydroxyacyl-[acyl-carrier protein] dehydratase / trans-2-decenoyl-[acyl-carrier protein] isomerase: fabA (BN1208_0639); 3-hydroxyacyl-[acyl-carrier-protein] dehydratase: fabZ (BN1208_0774).
Step 4: But-2-enoyl-[acyl-carrier protein] => Butyryl-[acp]. Butyryl-[acp] + NAD+ <=> But-2-enoyl-[acyl-carrier protein] + NADH + H+ (R04429, EC 1.3.1.9). Catalysed by enoyl-[acyl-carrier protein] reductase I: fabI (BN1208_0834). Alternatively: Butyryl-[acp] + NADP+ <=> But-2-enoyl-[acyl-carrier protein] + NADPH + H+ (R04430, EC 1.3.1.10). Catalysed by enoyl-[acyl-carrier protein] reductase I: fabI.
Step 5: Butyryl-[acp] + Malonyl-[acyl-carrier protein] => 3-Oxohexanoyl-[acp]. Butyryl-[acp] + Malonyl-[acyl-carrier protein] <=> 3-Oxohexanoyl-[acp] + CO2 + Acyl-carrier protein (R04952, EC 2.3.1.179, 2.3.1.41). Catalysed by 3-oxoacyl-[acyl-carrier-protein] synthase I: fabB; 3-oxoacyl-[acyl-carrier-protein] synthase II: fabF.
Step 6: 3-Oxohexanoyl-[acp] => (3R)-3-Hydroxyhexanoyl-[acyl-carrier protein]. (3R)-3-Hydroxyhexanoyl-[acyl-carrier protein] + NADP+ <=> 3-Oxohexanoyl-[acp] + NADPH + H+ (R04953, EC 1.1.1.100). Catalysed by 3-oxoacyl-[acyl-carrier protein] reductase: fabG, BN1208_0923.
Step 7: (3R)-3-Hydroxyhexanoyl-[acyl-carrier protein] => trans-Hex-2-enoyl-[acp]. (3R)-3-Hydroxyhexanoyl-[acyl-carrier protein] <=> trans-Hex-2-enoyl-[acp] + H2O (R04954, EC 4.2.1.59). Catalysed by 3-hydroxyacyl-[acyl-carrier protein] dehydratase / trans-2-decenoyl-[acyl-carrier protein] isomerase: fabA; 3-hydroxyacyl-[acyl-carrier-protein] dehydratase: fabZ.
Step 8: trans-Hex-2-enoyl-[acp] => Hexanoyl-[acp]. Hexanoyl-[acp] + NAD+ <=> trans-Hex-2-enoyl-[acp] + NADH + H+ (R04955, EC 1.3.1.9). Catalysed by enoyl-[acyl-carrier protein] reductase I: fabI. Alternatively: Hexanoyl-[acp] + NADP+ <=> trans-Hex-2-enoyl-[acp] + NADPH + H+ (R04956, EC 1.3.1.10). Catalysed by enoyl-[acyl-carrier protein] reductase I: fabI.
Step 9: Hexanoyl-[acp] + Malonyl-[acyl-carrier protein] => 3-Oxooctanoyl-[acp]. Hexanoyl-[acp] + Malonyl-[acyl-carrier protein] <=> 3-Oxooctanoyl-[acp] + CO2 + Acyl-carrier protein (R04957, EC 2.3.1.179, 2.3.1.41). Catalysed by 3-oxoacyl-[acyl-carrier-protein] synthase I: fabB; 3-oxoacyl-[acyl-carrier-protein] synthase II: fabF.
Step 10: 3-Oxooctanoyl-[acp] => (3R)-3-Hydroxyoctanoyl-[acyl-carrier protein]. (3R)-3-Hydroxyoctanoyl-[acyl-carrier protein] + NADP+ <=> 3-Oxooctanoyl-[acp] + NADPH + H+ (R04536, EC 1.1.1.100). Catalysed by 3-oxoacyl-[acyl-carrier protein] reductase: fabG, BN1208_0923.
Step 11: (3R)-3-Hydroxyoctanoyl-[acyl-carrier protein] => trans-Oct-2-enoyl-[acp]. (3R)-3-Hydroxyoctanoyl-[acyl-carrier protein] <=> trans-Oct-2-enoyl-[acp] + H2O (R04537, EC 4.2.1.59). Catalysed by 3-hydroxyacyl-[acyl-carrier protein] dehydratase / trans-2-decenoyl-[acyl-carrier protein] isomerase: fabA; 3-hydroxyacyl-[acyl-carrier-protein] dehydratase: fabZ.
Step 12: trans-Oct-2-enoyl-[acp] => Octanoyl-[acp]. Octanoyl-[acp] + NAD+ <=> trans-Oct-2-enoyl-[acp] + NADH + H+ (R04958, EC 1.3.1.9). Catalysed by enoyl-[acyl-carrier protein] reductase I: fabI. Alternatively: Octanoyl-[acp] + NADP+ <=> trans-Oct-2-enoyl-[acp] + NADPH + H+ (R04959, EC 1.3.1.10). Catalysed by enoyl-[acyl-carrier protein] reductase I: fabI.
Step 13: Octanoyl-[acp] + Malonyl-[acyl-carrier protein] => 3-Oxodecanoyl-[acp]. Octanoyl-[acp] + Malonyl-[acyl-carrier protein] <=> 3-Oxodecanoyl-[acp] + CO2 + Acyl-carrier protein (R04960, EC 2.3.1.179, 2.3.1.41). Catalysed by 3-oxoacyl-[acyl-carrier-protein] synthase I: fabB; 3-oxoacyl-[acyl-carrier-protein] synthase II: fabF.
Step 14: 3-Oxodecanoyl-[acp] => (3R)-3-Hydroxydecanoyl-[acyl-carrier protein]. (3R)-3-Hydroxydecanoyl-[acyl-carrier protein] + NADP+ <=> 3-Oxodecanoyl-[acp] + NADPH (R04534, EC 1.1.1.100). Catalysed by 3-oxoacyl-[acyl-carrier protein] reductase: fabG, BN1208_0923.
Step 15: (3R)-3-Hydroxydecanoyl-[acyl-carrier protein] => trans-Dec-2-enoyl-[acp]. (3R)-3-Hydroxydecanoyl-[acyl-carrier protein] <=> trans-Dec-2-enoyl-[acp] + H2O (R04535, EC 4.2.1.59). Catalysed by 3-hydroxyacyl-[acyl-carrier protein] dehydratase / trans-2-decenoyl-[acyl-carrier protein] isomerase: fabA; 3-hydroxyacyl-[acyl-carrier-protein] dehydratase: fabZ.
Step 16: trans-Dec-2-enoyl-[acp] => Decanoyl-[acp]. Decanoyl-[acp] + NAD+ <=> trans-Dec-2-enoyl-[acp] + NADH + H+ (R04961, EC 1.3.1.9). Catalysed by enoyl-[acyl-carrier protein] reductase I: fabI. Alternatively: Decanoyl-[acp] + NADP+ <=> trans-Dec-2-enoyl-[acp] + NADPH + H+ (R04962, EC 1.3.1.10). Catalysed by enoyl-[acyl-carrier protein] reductase I: fabI.
Step 17: Decanoyl-[acp] + Malonyl-[acyl-carrier protein] => 3-Oxododecanoyl-[acp]. Decanoyl-[acp] + Malonyl-[acyl-carrier protein] <=> 3-Oxododecanoyl-[acp] + CO2 + Acyl-carrier protein (R04963, EC 2.3.1.179, 2.3.1.41). Catalysed by 3-oxoacyl-[acyl-carrier-protein] synthase I: fabB; 3-oxoacyl-[acyl-carrier-protein] synthase II: fabF.
Step 18: 3-Oxododecanoyl-[acp] => (3R)-3-Hydroxydodecanoyl-[acyl-carrier protein]. (3R)-3-Hydroxydodecanoyl-[acyl-carrier protein] + NADP+ <=> 3-Oxododecanoyl-[acp] + NADPH + H+ (R04964, EC 1.1.1.100). Catalysed by 3-oxoacyl-[acyl-carrier protein] reductase: fabG, BN1208_0923.
Step 19: (3R)-3-Hydroxydodecanoyl-[acyl-carrier protein] => trans-Dodec-2-enoyl-[acp]. (3R)-3-Hydroxydodecanoyl-[acyl-carrier protein] <=> trans-Dodec-2-enoyl-[acp] + H2O (R04965, EC 4.2.1.59). Catalysed by 3-hydroxyacyl-[acyl-carrier protein] dehydratase / trans-2-decenoyl-[acyl-carrier protein] isomerase: fabA; 3-hydroxyacyl-[acyl-carrier-protein] dehydratase: fabZ.
Step 20: trans-Dodec-2-enoyl-[acp] => Dodecanoyl-[acyl-carrier protein]. Dodecanoyl-[acyl-carrier protein] + NAD+ <=> trans-Dodec-2-enoyl-[acp] + NADH + H+ (R04724, EC 1.3.1.9). Catalysed by enoyl-[acyl-carrier protein] reductase I: fabI. Alternatively: Dodecanoyl-[acyl-carrier protein] + NADP+ <=> trans-Dodec-2-enoyl-[acp] + NADPH + H+ (R04725, EC 1.3.1.10). Catalysed by enoyl-[acyl-carrier protein] reductase I: fabI.
Step 21: Dodecanoyl-[acyl-carrier protein] + Malonyl-[acyl-carrier protein] => 3-Oxotetradecanoyl-[acp]. Dodecanoyl-[acyl-carrier protein] + Malonyl-[acyl-carrier protein] <=> 3-Oxotetradecanoyl-[acp] + CO2 + Acyl-carrier protein (R04726, EC 2.3.1.179, 2.3.1.41). Catalysed by 3-oxoacyl-[acyl-carrier-protein] synthase I: fabB; 3-oxoacyl-[acyl-carrier-protein] synthase II: fabF.
Step 22: 3-Oxotetradecanoyl-[acp] => (3R)-3-Hydroxytetradecanoyl-[acyl-carrier protein]. (3R)-3-Hydroxytetradecanoyl-[acyl-carrier protein] + NADP+ <=> 3-Oxotetradecanoyl-[acp] + NADPH + H+ (R04566, EC 1.1.1.100). Catalysed by 3-oxoacyl-[acyl-carrier protein] reductase: fabG, BN1208_0923.
Step 23: (3R)-3-Hydroxytetradecanoyl-[acyl-carrier protein] => trans-Tetradec-2-enoyl-[acp]. (3R)-3-Hydroxytetradecanoyl-[acyl-carrier protein] <=> trans-Tetradec-2-enoyl-[acp] + H2O (R04568, EC 4.2.1.59). Catalysed by 3-hydroxyacyl-[acyl-carrier protein] dehydratase / trans-2-decenoyl-[acyl-carrier protein] isomerase: fabA; 3-hydroxyacyl-[acyl-carrier-protein] dehydratase: fabZ.
Step 24: trans-Tetradec-2-enoyl-[acp] => Tetradecanoyl-[acp]. Tetradecanoyl-[acp] + NAD+ <=> trans-Tetradec-2-enoyl-[acp] + NADH + H+ (R04966, EC 1.3.1.9). Catalysed by enoyl-[acyl-carrier protein] reductase I: fabI. Alternatively: Tetradecanoyl-[acp] + NADP+ <=> trans-Tetradec-2-enoyl-[acp] + NADPH + H+ (R04967, EC 1.3.1.10). Catalysed by enoyl-[acyl-carrier protein] reductase I: fabI.
Step 25: Tetradecanoyl-[acp] + Malonyl-[acyl-carrier protein] => 3-Oxohexadecanoyl-[acp]. Tetradecanoyl-[acp] + Malonyl-[acyl-carrier protein] <=> 3-Oxohexadecanoyl-[acp] + CO2 + Acyl-carrier protein (R04968, EC 2.3.1.179, 2.3.1.41). Catalysed by 3-oxoacyl-[acyl-carrier-protein] synthase I: fabB; 3-oxoacyl-[acyl-carrier-protein] synthase II: fabF.
Step 26: 3-Oxohexadecanoyl-[acp] => (3R)-3-Hydroxypalmitoyl-[acyl-carrier protein]. (3R)-3-Hydroxypalmitoyl-[acyl-carrier protein] + NADP+ <=> 3-Oxohexadecanoyl-[acp] + NADPH + H+ (R04543, EC 1.1.1.100). Catalysed by 3-oxoacyl-[acyl-carrier protein] reductase: fabG, BN1208_0923.
Step 27: (3R)-3-Hydroxypalmitoyl-[acyl-carrier protein] => trans-Hexadec-2-enoyl-[acp]. (3R)-3-Hydroxypalmitoyl-[acyl-carrier protein] <=> trans-Hexadec-2-enoyl-[acp] + H2O (R04544, EC 4.2.1.59). Catalysed by 3-hydroxyacyl-[acyl-carrier protein] dehydratase / trans-2-decenoyl-[acyl-carrier protein] isomerase: fabA; 3-hydroxyacyl-[acyl-carrier-protein] dehydratase: fabZ.
Step 28: trans-Hexadec-2-enoyl-[acp] => Hexadecanoyl-[acp]. Hexadecanoyl-[acp] + NAD+ <=> trans-Hexadec-2-enoyl-[acp] + NADH + H+ (R04969, EC 1.3.1.9). Catalysed by enoyl-[acyl-carrier protein] reductase I: fabI. Alternatively: Hexadecanoyl-[acp] + NADP+ <=> trans-Hexadec-2-enoyl-[acp] + NADPH + H+ (R04970, EC 1.3.1.10). Catalysed by enoyl-[acyl-carrier protein] reductase I: fabI.

Fatty acid biosynthesis, initiation (module M00082, complete in this genome)
Step 1: Acetyl-CoA => Malonyl-CoA. ATP + Acetyl-CoA + HCO3- <=> ADP + Orthophosphate + Malonyl-CoA (R00742, EC 6.4.1.2). Catalysed by acetyl-CoA carboxylase, biotin carboxylase subunit: accC (BN1208_0007); acetyl-CoA carboxylase carboxyl transferase subunit alpha: accA (BN1208_0956); acetyl-CoA carboxylase carboxyl transferase subunit beta: accD (BN1208_0709); acetyl-CoA carboxylase biotin carboxyl carrier protein: accB (BN1208_0008).
Step 2: Malonyl-CoA => Malonyl-[acyl-carrier protein]. Malonyl-CoA + Acyl-carrier protein <=> CoA + Malonyl-[acyl-carrier protein] (R01626, EC 2.3.1.39). Catalysed by [acyl-carrier-protein] S-malonyltransferase: fabD (BN1208_0786).
Step 3: From the substrate of step 1: Acetyl-CoA => Acetyl-[acyl-carrier protein]. Reaction R01624. No gene is listed for this step.
Step 4: Acetyl-[acyl-carrier protein] + Malonyl-[acyl-carrier protein] => Acetoacetyl-[acp]. Reaction R04355 (fabB, fabF), as in step 1 of module M00083.
- Alternative to steps 3-4: Acetyl-CoA + Malonyl-[acyl-carrier protein] => Acetoacetyl-[acp]. Acetyl-CoA + Malonyl-[acyl-carrier protein] <=> Acetoacetyl-[acp] + CoA + CO2 (R10707, EC 2.3.1.180). Catalysed by 3-oxoacyl-[acyl-carrier-protein] synthase III: fabH (BN1208_0785).

Further reactions
- Hexadecanoyl-[acp] => 3-Oxostearoyl-[acp]. Hexadecanoyl-[acp] + Malonyl-[acyl-carrier protein] <=> 3-Oxostearoyl-[acp] + Acyl-carrier protein + CO2 (R07762, EC 2.3.1.179, 2.3.1.41). Catalysed by 3-oxoacyl-[acyl-carrier-protein] synthase I: fabB; 3-oxoacyl-[acyl-carrier-protein] synthase II: fabF.
- 3-Oxostearoyl-[acp] => (3R)-3-Hydroxyoctadecanoyl-[acyl-carrier protein]. 3-Oxostearoyl-[acp] + NADPH + H+ <=> (3R)-3-Hydroxyoctadecanoyl-[acyl-carrier protein] + NADP+ (R07763, EC 1.1.1.100). Catalysed by 3-oxoacyl-[acyl-carrier protein] reductase: fabG, BN1208_0923.
- (3R)-3-Hydroxyoctadecanoyl-[acyl-carrier protein] => (2E)-Octadecenoyl-[acp]. (3R)-3-Hydroxyoctadecanoyl-[acyl-carrier protein] <=> (2E)-Octadecenoyl-[acp] + H2O (R07764, EC 2.3.1.-, 4.2.1.-). Catalysed by 3-hydroxyacyl-[acyl-carrier-protein] dehydratase: fabZ.
- (2E)-Octadecenoyl-[acp] => Octadecanoyl-[acyl-carrier protein]. (2E)-Octadecenoyl-[acp] + NADH + H+ <=> Octadecanoyl-[acyl-carrier protein] + NAD+ (R07765, EC 1.3.1.9). Catalysed by enoyl-[acyl-carrier protein] reductase I: fabI.
- Links Stearoyl-CoA and Oleoyl-CoA. Stearoyl-CoA + 2 Ferrocytochrome b5 + Oxygen + 2 H+ <=> Oleoyl-CoA + 2 Ferricytochrome b5 + 2 H2O (R02222, EC 1.14.19.1). Catalysed by stearoyl-CoA desaturase (Delta-9 desaturase): BN1208_1224.

Modules complete in this genome
- Fatty acid biosynthesis, initiation (M00082)
- Fatty acid biosynthesis, elongation (M00083)
